Folate biosynthesis in [Eubacterium] ramulus 2 (metagenomic species pangenome msp_0464)
Subsystem of Gut microbiome atlas model msp_0464, a genome-scale metabolic model of [Eubacterium] ramulus 2 (metagenomic species pangenome msp_0464). It holds 13 reactions.
The model file names no subsystems; reactions are grouped by the subsystem or pathway that their identifiers have in BiGG, VMH, KEGG or MetaCyc, so a group may be only a fragment of its pathway.

reaction | equation | compartment | EC | gene rule | PMID
GTP 7,8-8,9-dihydrolase | H2O + GTP → Formamidopyrimidine nucleoside triphosphate | cytosol | 3.5.4.16 | - | -
Formamidopyrimidine nucleoside triphosphate 7,8-8,9-dihydrolase | H2O + Formamidopyrimidine nucleoside triphosphate ⇌ Formate + H+ + 2,5-Diaminopyrimidine nucleoside triphosphate | cytosol | 3.5.4.16 | - | -
GTP 7,8-8,9-dihydrolase | 2,5-Diaminopyrimidine nucleoside triphosphate ⇌ 2,5-Diamino-6-(5'-triphosphoryl-3',4'-trihydroxy-2'-oxopentyl)- amino-4-oxopyrimidine | cytosol | 3.5.4.16, 6.-.-.- | - | -
2-Amino-4-hydroxy-6-(erythro-1,2,3-trihydroxypropyl) | 2,5-Diamino-6-(5'-triphosphoryl-3',4'-trihydroxy-2'-oxopentyl)- amino-4-oxopyrimidine → H2O + 7,8-Dihydroneopterin 3'-triphosphate | cytosol | 3.5.4.16 | - | -
2-Amino-4-hydroxy-6-(erythro-1,2,3-trihydroxypropyl) | 7,8-Dihydroneopterin 3'-triphosphate ⇌ H+ + Triphosphate + 6-Pyruvoyltetrahydropterin | cytosol | 4.2.3.12 | - | -
2-Amino-4-hydroxy-6-(erythro-1,2,3-trihydroxypropyl) | 3 H2O + 7,8-Dihydroneopterin 3'-triphosphate → 3 Phosphate + 3 H+ + Dihydroneopterin | cytosol | 3.1.3.1 | - | -
2-Amino-4-hydroxy-6-(D-erythro-1,2,3-trihydroxypropyl)-7,8- | Dihydroneopterin ⇌ Glycolaldehyde + 6-hydroxymethyl dihydropterin | cytosol | 4.1.2.25 | - | -
2-Amino-4-hydroxy-6-hydroxymethyl-7,8-dihydropteridine:4- | ABEE + 6-hydroxymethyl dihydropterin → H2O + Dihydropteroate | cytosol | 2.5.1.15 | - | -
7,8-dihydropteroate:L-glutamate ligase (ADP-forming) | ATP + L-Glutamate + Dihydropteroate → ADP + Phosphate + H+ + Dihydrofolate | cytosol | 6.3.2.12, 6.3.2.17 | - | -
ATP:2-amino-4-hydroxy-6-hydroxymethyl-7,8-dihydropteridine | ATP + 6-hydroxymethyl dihydropterin → AMP + 2-Amino-4-hydroxy-6-hydroxymethyl-7-8-dihydropteridinediphosphate | cytosol | 2.7.6.3 | - | -
2-Amino-4-hydroxy-6-hydroxymethyl-7,8-dihydropteridine- | ABEE + 2-Amino-4-hydroxy-6-hydroxymethyl-7-8-dihydropteridinediphosphate → PPi + Dihydropteroate | cytosol | 2.5.1.15 | - | -
chorismate:L-glutamine aminotransferase | L-Glutamine + Chorismate → L-Glutamate + ADC | cytosol | 2.6.1.85 | - | -
Tetrahydrofolate:L-glutamate gamma-ligase (ADP-forming) | ATP + L-Glutamate + Tetrahydrofolate → ADP + Phosphate + H+ + THF-L-glutamate | cytosol | 6.3.2.17 | - | -